Pathway: Metabolic pathways - Escherichia coli BL21(DE3) (part 6 of 10)
KEGG pathway ebe01100
Organism: Escherichia coli BL21(DE3) (Prokaryotes > Bacteria > Enterobacteria > Escherichia)
Projected from a reference pathway through KEGG orthologs, so not all of it need apply to this organism.

Pentose phosphate pathway (Pentose phosphate cycle) (module M00004, partly present)
(9) D-Fructose 6-phosphate <=> alpha-D-Glucose 6-phosphate. Reaction R13199 (pgi), as in step 2 of module M00001.
(10) alpha-D-Glucose 6-phosphate <=> beta-D-Glucose 6-phosphate (R02739, EC 5.1.3.15, 5.3.1.9). Catalysed by glucose-6-phosphate 1-epimerase: yeaD (B21_01737); glucose-6-phosphate isomerase: pgi.

Reductive citrate cycle (Arnon-Buchanan cycle) (module M00173, partly present)
(1) Acetyl-CoA <=> Pyruvate. Reaction R01196 (ydbK), as in the alternative to steps 1-3 of module M00307. Alternatively: Reaction R10866 (ydbK), as in the alternative to steps 1-3 of module M00307.
(2) Pyruvate <=> Phosphoenolpyruvate. ATP + Pyruvate + H2O <=> AMP + Phosphoenolpyruvate + Orthophosphate (R00199, EC 2.7.9.2). Catalysed by pyruvate, water dikinase: pps (B21_01660).
(3) Phosphoenolpyruvate <=> Oxaloacetate. Orthophosphate + Oxaloacetate <=> H2O + Phosphoenolpyruvate + CO2 (R00345, EC 4.1.1.31). Catalysed by phosphoenolpyruvate carboxylase: ppc (B21_03790).
(4) Oxaloacetate <=> (S)-Malate. Reaction R00342 (mdh), as in step 10 of module M00009.
(5) (S)-Malate <=> Fumarate. Reaction R01082 (ydhZ, fumA, fumB, fumC, yggD), as in step 9 of module M00009.
(6) Fumarate <=> Succinate. Reaction R02164 (sdhA, sdhB, sdhC, sdhD, frdA, frdB, frdC, frdD), as in step 8 of module M00009.
(7) Succinate <=> Succinyl-CoA. Reaction R00405 (sucD, sucC), as in step 7 of module M00009.
(8) Succinyl-CoA <=> 2-Oxoglutarate. Reaction R01197. No gene is listed for this step.
(9) 2-Oxoglutarate <=> Isocitrate. Reaction R00267 (icd), as in step 3 of module M00009.
(10) Isocitrate <=> cis-Aconitate. Reaction R01900 (acnA, acnB), as in step 2 of module M00009.
(11) cis-Aconitate <=> Citrate. Reaction R01325 (acnA, acnB), as in step 2 of module M00009.
(12) Citrate <=> (3S)-Citryl-CoA. Reaction R01322. No gene is listed for this step.
(13) (3S)-Citryl-CoA <=> Oxaloacetate + Acetyl-CoA. Reaction R00354. No gene is listed for this step.

Cobalamin biosynthesis, cobyrinate a,c-diamide => cobalamin (module M00122, partly present)
(1) Cob(II)yrinate a,c diamide <=> Adenosyl cobyrinate a,c diamide. 2 ATP + 2 Cob(II)yrinate a,c diamide + [Reduced NADPH---hemoprotein reductase] <=> 2 Triphosphate + 2 Adenosyl cobyrinate a,c diamide + [Oxidized NADPH---hemoprotein reductase] (R12184, EC 2.5.1.17). Catalysed by cob(I)alamin adenosyltransferase: btuR (B21_01256).
(2) Adenosyl cobyrinate a,c diamide <=> Adenosyl cobyrinate hexaamide. Reaction R05225. No gene is listed for this step.
(3) Adenosyl cobyrinate hexaamide <=> Adenosyl cobinamide. Reaction R07302. No gene is listed for this step.
(4) Adenosyl cobinamide <=> Adenosyl cobinamide phosphate. Adenosyl cobinamide + ATP <=> Adenosyl cobinamide phosphate + ADP (R05221, EC 2.7.1.156). Catalysed by adenosylcobinamide kinase / adenosylcobinamide-phosphate guanylyltransferase: cobU (B21_01891). Alternatively: Adenosyl cobinamide + GTP <=> Adenosyl cobinamide phosphate + GDP (R06558, EC 2.7.1.156). Catalysed by adenosylcobinamide kinase / adenosylcobinamide-phosphate guanylyltransferase: cobU.
(5) Adenosyl cobinamide phosphate <=> Adenosine-GDP-cobinamide. Adenosyl cobinamide phosphate + GTP <=> Adenosine-GDP-cobinamide + Diphosphate (R05222, EC 2.7.7.62). Catalysed by adenosylcobinamide kinase / adenosylcobinamide-phosphate guanylyltransferase: cobU.
(6) New starting compound: Dimethylbenzimidazole <=> N1-(5-Phospho-alpha-D-ribosyl)-5,6-dimethylbenzimidazole. Nicotinate D-ribonucleotide + Dimethylbenzimidazole <=> Nicotinate + N1-(5-Phospho-alpha-D-ribosyl)-5,6-dimethylbenzimidazole + H+ (R04148, EC 2.4.2.21). Catalysed by nicotinate-nucleotide--dimethylbenzimidazole phosphoribosyltransferase: cobT (B21_01889).
(7) N1-(5-Phospho-alpha-D-ribosyl)-5,6-dimethylbenzimidazole <=> alpha-Ribazole. N1-(5-Phospho-alpha-D-ribosyl)-5,6-dimethylbenzimidazole + H2O <=> alpha-Ribazole + Orthophosphate (R04594, EC 3.1.3.73). Catalysed by alpha-ribazole phosphatase: cobC (B21_00596).
(8) Adenosine-GDP-cobinamide + alpha-Ribazole <=> Cobamide coenzyme. Cobamide coenzyme + GMP <=> Adenosine-GDP-cobinamide + alpha-Ribazole (R05223, EC 2.7.8.26). Catalysed by adenosylcobinamide-GDP ribazoletransferase: cobS (B21_01890).

Pyrimidine degradation, uracil => beta-alanine, thymine => 3-aminoisobutanoate (module M00046, partly present)
(1) Uracil <=> 5,6-Dihydrouracil. 5,6-Dihydrouracil + NAD+ <=> Uracil + NADH + H+ (R00977, EC 1.3.1.1). Catalysed by dihydropyrimidine dehydrogenase (NAD+) subunit PreT: yeiT (B21_02034); dihydropyrimidine dehydrogenase (NAD+) subunit PreA: yeiA (B21_02035).
(2) 5,6-Dihydrouracil <=> 3-Ureidopropionate. 5,6-Dihydrouracil + H2O <=> 3-Ureidopropionate (R02269, EC 3.5.2.2). Catalysed by dihydropyrimidinase: hyuA (B21_02668).
(3) 3-Ureidopropionate <=> beta-Alanine. Reaction R00905. No gene is listed for this step.
(4) New starting compound: Thymine <=> (R)-5,6-Dihydrothymine. (R)-5,6-Dihydrothymine + NAD+ <=> Thymine + NADH + H+ (R11026, EC 1.3.1.1). Catalysed by dihydropyrimidine dehydrogenase (NAD+) subunit PreT: yeiT; dihydropyrimidine dehydrogenase (NAD+) subunit PreA: yeiA.
(5) (R)-5,6-Dihydrothymine <=> (R)-3-Ureidoisobutyrate. (R)-5,6-Dihydrothymine + H2O <=> (R)-3-Ureidoisobutyrate (R03055, EC 3.5.2.2). Catalysed by dihydropyrimidinase: hyuA.
(6) (R)-3-Ureidoisobutyrate <=> (R)-3-Amino-2-methylpropanoate. Reaction R04666. No gene is listed for this step.

C1-unit interconversion, prokaryotes (module M00140, partly present)
(1) Tetrahydrofolate <=> 5,10-Methylenetetrahydrofolate. 5,10-Methylenetetrahydrofolate + Glycine + H2O <=> Tetrahydrofolate + L-Serine (R00945, EC 2.1.2.1). Catalysed by glycine hydroxymethyltransferase: glyA (B21_02407).
(2) 5,10-Methylenetetrahydrofolate <=> 5,10-Methenyltetrahydrofolate. 5,10-Methylenetetrahydrofolate + NADP+ <=> 5,10-Methenyltetrahydrofolate + NADPH (R01220, EC 1.5.1.5). Catalysed by methylenetetrahydrofolate dehydrogenase (NADP+) / methenyltetrahydrofolate cyclohydrolase: folD (B21_00484).
(3) 5,10-Methenyltetrahydrofolate <=> 10-Formyltetrahydrofolate. 5,10-Methenyltetrahydrofolate + H2O <=> 10-Formyltetrahydrofolate + H+ (R01655, EC 3.5.4.9). Catalysed by methylenetetrahydrofolate dehydrogenase (NADP+) / methenyltetrahydrofolate cyclohydrolase: folD.
(4) 10-Formyltetrahydrofolate <=> Tetrahydrofolate. Reaction R00943. No gene is listed for this step.

Isoleucine biosynthesis, pyruvate => 2-oxobutanoate (module M00535, partly present)
(1) Pyruvate <=> (R)-2-Methylmalate. Reaction R07399. No gene is listed for this step.
(2) (R)-2-Methylmalate <=> 2-Methylmaleate. (R)-2-Methylmalate <=> 2-Methylmaleate + H2O (R03896, EC 4.2.1.35). Catalysed by 3-isopropylmalate/(R)-2-methylmalate dehydratase large subunit: leuC; 3-isopropylmalate/(R)-2-methylmalate dehydratase small subunit: leuD.
(3) 2-Methylmaleate <=> D-erythro-3-Methylmalate. 2-Methylmaleate + H2O <=> D-erythro-3-Methylmalate (R03898, EC 4.2.1.35). Catalysed by 3-isopropylmalate/(R)-2-methylmalate dehydratase large subunit: leuC; 3-isopropylmalate/(R)-2-methylmalate dehydratase small subunit: leuD.
(4) D-erythro-3-Methylmalate <=> 2-Oxobutanoate. 2-Oxobutanoate + CO2 + NADH + H+ <=> D-erythro-3-Methylmalate + NAD+ (R00994, EC 1.1.1.85). Catalysed by 3-isopropylmalate dehydrogenase: leuB.

Cysteine biosynthesis, methionine => cysteine (module M00609, partly present)
(1) L-Methionine <=> S-Adenosyl-L-methionine. Orthophosphate + Diphosphate + S-Adenosyl-L-methionine <=> ATP + L-Methionine + H2O (R00177, EC 2.5.1.6). Catalysed by S-adenosylmethionine synthetase: metK (B21_02735).
(2) S-Adenosyl-L-methionine <=> S-Adenosyl-L-homocysteine. Reaction R10404. No gene is listed for this step.
(3) S-Adenosyl-L-homocysteine <=> S-Ribosyl-L-homocysteine. S-Adenosyl-L-homocysteine + H2O <=> S-Ribosyl-L-homocysteine + Adenine (R00194, EC 3.2.2.9). Catalysed by adenosylhomocysteine nucleosidase: mtn (B21_00157).
(4) S-Ribosyl-L-homocysteine <=> L-Homocysteine. S-Ribosyl-L-homocysteine <=> (S)-4,5-Dihydroxypentane-2,3-dione + L-Homocysteine (R01291, EC 4.4.1.21). Catalysed by S-ribosylhomocysteine lyase: luxS (B21_02507).
(5) L-Homocysteine <=> L-Cystathionine. Reaction R10305. No gene is listed for this step.
(6) L-Cystathionine <=> L-Cysteine. Reaction R01001. No gene is listed for this step.

GDP-DDmanHep biosynthesis, sedoheptulose-7P => GDP-DDmanHep (module M01028, partly present)
(1) Sedoheptulose 7-phosphate <=> D-glycero-alpha-D-manno-Heptose 7-phosphate (R09769, EC 5.3.1.28). Catalysed by D-sedoheptulose 7-phosphate isomerase: lpcA.
(2) D-glycero-alpha-D-manno-Heptose 7-phosphate <=> D-glycero-alpha-D-manno-Heptose 1,7-bisphosphate. Reaction R09770. No gene is listed for this step.
(3) D-glycero-alpha-D-manno-Heptose 1,7-bisphosphate <=> D-glycero-alpha-D-manno-Heptose 1-phosphate. D-glycero-alpha-D-manno-Heptose 1,7-bisphosphate + H2O <=> D-glycero-alpha-D-manno-Heptose 1-phosphate + Orthophosphate (R09771, EC 3.1.3.83). Catalysed by D-glycero-D-manno-heptose 1,7-bisphosphate phosphatase: gmhB.
(4) D-glycero-alpha-D-manno-Heptose 1-phosphate <=> GDP-D-glycero-alpha-D-manno-heptose. Reaction R09772. No gene is listed for this step.

Further reactions
- 3-Hydroxypropionyl-CoA <=> Propenoyl-CoA. 3-Hydroxypropionyl-CoA <=> Propenoyl-CoA + H2O (R03045, EC 4.2.1.17). Catalysed by 3-hydroxyacyl-CoA dehydrogenase / enoyl-CoA hydratase / 3-hydroxybutyryl-CoA epimerase: fadJ; 3-hydroxyacyl-CoA dehydrogenase / enoyl-CoA hydratase / 3-hydroxybutyryl-CoA epimerase / enoyl-CoA isomerase: fadB.
- Propenoyl-CoA <=> Propanoyl-CoA. Propanoyl-CoA + NADP+ <=> Propenoyl-CoA + NADPH + H+ (R00919, EC 1.3.1.-). Catalysed by acrylyl-CoA reductase (NADPH): yhdH (B21_03063).
- (R)-Methylmalonyl-CoA <=> Succinyl-CoA (R00833, EC 5.4.99.2). Catalysed by methylmalonyl-CoA mutase: scpA (B21_02711).
- 2-Hydroxymuconate <=> gamma-Oxalocrotonate (R03966, EC 5.3.2.6). Catalysed by 4-oxalocrotonate tautomerase: pptA (B21_01431).
- 2-Hydroxy-5-methyl-cis,cis-muconate <=> 2-Oxo-5-methyl-cis-muconate (R05389, EC 5.3.2.6). Catalysed by 4-oxalocrotonate tautomerase: pptA.
- 3-Oxo-OPC8-CoA <=> OPC6-CoA. OPC6-CoA + Acetyl-CoA <=> CoA + 3-Oxo-OPC8-CoA (R07891, EC 2.3.1.16). Catalysed by acetyl-CoA acyltransferase: fadI, fadA.
- 3-Oxo-OPC6-CoA <=> OPC4-CoA. OPC4-CoA + Acetyl-CoA <=> CoA + 3-Oxo-OPC6-CoA (R07895, EC 2.3.1.16). Catalysed by acetyl-CoA acyltransferase: fadI, fadA.
- 3-Oxo-OPC4-CoA <=> (+)-7-Isojasmonic acid CoA. (+)-7-Isojasmonic acid CoA + Acetyl-CoA <=> CoA + 3-Oxo-OPC4-CoA (R07899, EC 2.3.1.16). Catalysed by acetyl-CoA acyltransferase: fadI, fadA.
- 2-Oxoglutarate <=> L-Glutamate. L-Glutamate + NADP+ + H2O <=> 2-Oxoglutarate + Ammonia + NADPH + H+ (R00248, EC 1.4.1.13, 1.4.1.4). Catalysed by glutamate dehydrogenase (NADP+): gdhA (B21_01718); glutamate synthase (NADPH) large chain: gltB (B21_03028); glutamate synthase (NADPH) small chain: gltD (B21_03029).
- 5'-Methylthioadenosine <=> 5-Methylthio-D-ribose. 5'-Methylthioadenosine + H2O <=> Adenine + 5-Methylthio-D-ribose (R01401, EC 3.2.2.9). Catalysed by adenosylhomocysteine nucleosidase: mtn.
- 5'-Methylthioadenosine <=> S-Methyl-5-thio-D-ribose 1-phosphate. 5'-Methylthioadenosine + Orthophosphate <=> Adenine + S-Methyl-5-thio-D-ribose 1-phosphate (R01402, EC 2.4.2.28). Catalysed by purine-nucleoside/S-methyl-5'-thioadenosine phosphorylase / adenosine deaminase: yfiH.
- 4-Methylthio-2-oxobutanoic acid <=> L-Methionine. 4-Methylthio-2-oxobutanoic acid + L-Glutamate <=> L-Methionine + 2-Oxoglutarate (R07396, EC 2.6.1.57). Catalysed by aromatic-amino-acid transaminase: tyrB.
- trans-Anhydromevalonate 5-phosphate <=> Isopentenyl phosphate. trans-Anhydromevalonate 5-phosphate <=> Isopentenyl phosphate + CO2 (R12895, EC 4.1.1.126). Catalysed by flavin prenyltransferase: ubiX.
- L-Lysine <=> D-Lysine (R00460, EC 5.1.1.10). Catalysed by amino-acid racemase: ygeA (B21_02649).
- 2-Oxoadipate <=> (R)-2-Hydroxyglutarate. 2-Oxoadipate + Oxygen <=> (R)-2-Hydroxyglutarate + CO2 (R13011, EC 1.13.11.93). Catalysed by 2-oxoadipate dioxygenase/decarboxylase: ydcJ (B21_01392).
- (R)-2-Hydroxyglutarate <=> 2-Oxoglutarate (R13036, EC 1.1.-.-). Catalysed by (R)-2-hydroxyglutarate dehydrogenase: ydiJ (B21_01645).
- Hydroxypyruvate <=> D-Glycerate. D-Glycerate + NAD+ <=> Hydroxypyruvate + NADH + H+ (R01388, EC 1.1.1.81). Catalysed by glyoxylate/hydroxypyruvate/2-ketogluconate reductase: ghrB (B21_03354); glyoxylate/hydroxypyruvate reductase: ghrA (B21_01037).
- D-Glycerate <=> 2-Phospho-D-glycerate. D-Glycerate + ATP <=> 2-Phospho-D-glycerate + ADP (R08572, EC 2.7.1.165). Catalysed by glycerate 2-kinase: glxK (B21_00469), garK (B21_02940).
- 2-Phosphoglycolate <=> Glycolate. 2-Phosphoglycolate + H2O <=> Glycolate + Orthophosphate (R01334, EC 3.1.3.18). Catalysed by phosphoglycolate phosphatase: gph (B21_03189).
- Glycolate + Oxygen <=> Glyoxylate + Hydrogen peroxide (R00475, EC 1.1.3.15). Catalysed by glycolate dehydrogenase FAD-linked subunit: glcD (B21_02798); glycolate dehydrogenase FAD-binding subunit: glcE (B21_02797); glycolate dehydrogenase iron-sulfur subunit: glcF (B21_02796).
- Hydroxypyruvate <=> D-Glycerate. D-Glycerate + NADP+ <=> Hydroxypyruvate + NADPH + H+ (R01392, EC 1.1.1.79, 1.1.1.81). Catalysed by glyoxylate/hydroxypyruvate/2-ketogluconate reductase: ghrB; glyoxylate/hydroxypyruvate reductase: ghrA.
- Uridine <=> alpha-D-Ribose 1-phosphate. Uridine + Orthophosphate <=> Uracil + alpha-D-Ribose 1-phosphate (R01876, EC 2.4.2.2, 2.4.2.3). Catalysed by uridine phosphorylase: udp (B21_03667); purine/pyrimidine-nucleoside phosphorylase: yaiE.
- beta-D-Glucuronoside <=> D-Glucuronate. H2O + beta-D-Glucuronoside <=> D-Glucuronate + Alcohol (R01478, EC 3.2.1.31). Catalysed by beta-glucuronidase: uidA (B21_01576).
- Xylitol <=> D-Xylulose. Xylitol + NAD+ <=> D-Xylulose + NADH + H+ (R01896, EC 1.1.1.14). Catalysed by L-iditol 2-dehydrogenase: ydjJ (B21_01731).
- D-Xylulose <=> D-Xylulose 5-phosphate. ATP + D-Xylulose <=> ADP + D-Xylulose 5-phosphate (R01639, EC 2.7.1.17). Catalysed by xylulokinase: xylB (B21_03367).
- (GlcA)2 (GlcNAc)1 (S)1 <=> (GlcA)1 (GlcNAc)1 (S)1. G13040 + H2O <=> G09660 + D-Glucuronate (R07818, EC 3.2.1.31). Catalysed by beta-glucuronidase: uidA.
- 5-Carboxy-2-pentenoyl-CoA <=> (3S)-3-Hydroxyadipyl-CoA. 5-Carboxy-2-pentenoyl-CoA + H2O <=> (3S)-3-Hydroxyadipyl-CoA (R06942, EC 4.2.1.17). Catalysed by 3-hydroxyacyl-CoA dehydrogenase / enoyl-CoA hydratase / 3-hydroxybutyryl-CoA epimerase: fadJ; 3-hydroxyacyl-CoA dehydrogenase / enoyl-CoA hydratase / 3-hydroxybutyryl-CoA epimerase / enoyl-CoA isomerase: fadB.
- (3S)-3-Hydroxyadipyl-CoA <=> 3-Oxoadipyl-CoA. (3S)-3-Hydroxyadipyl-CoA + NAD+ <=> 3-Oxoadipyl-CoA + NADH + H+ (R06941, EC 1.1.1.35). Catalysed by 3-hydroxyacyl-CoA dehydrogenase / enoyl-CoA hydratase / 3-hydroxybutyryl-CoA epimerase: fadJ; 3-hydroxyacyl-CoA dehydrogenase / enoyl-CoA hydratase / 3-hydroxybutyryl-CoA epimerase / enoyl-CoA isomerase: fadB.
- 3-Oxoadipyl-CoA <=> Succinyl-CoA. Succinyl-CoA + Acetyl-CoA <=> CoA + 3-Oxoadipyl-CoA (R00829, EC 2.3.1.16). Catalysed by acetyl-CoA acyltransferase: fadI, fadA.
- Coproporphyrin III <=> Fe-coproporphyrin III. Fe-coproporphyrin III + 2 H+ <=> Coproporphyrin III + Fe2+ (R11329, EC 4.99.1.9). Catalysed by protoporphyrin/coproporphyrin ferrochelatase: hemH.
- L-Leucine <=> 4-Methyl-2-oxopentanoate. L-Leucine + 2-Oxoglutarate <=> 4-Methyl-2-oxopentanoate + L-Glutamate (R01090, EC 2.6.1.42). Catalysed by branched-chain amino acid aminotransferase: ilvE.
- Oxaloacetate <=> L-Aspartate. L-Aspartate + 2-Oxoglutarate <=> Oxaloacetate + L-Glutamate (R00355, EC 2.6.1.1). Catalysed by aspartate aminotransferase: aspC.
- Pyruvate <=> L-Alanine. L-Alanine + 2-Oxoglutarate <=> Pyruvate + L-Glutamate (R00258, EC 2.6.1.2). Catalysed by alanine-synthesizing transaminase: yfbQ (B21_02175).
- N-Acetyl-L-citrulline <=> L-Citrulline. N-Acetyl-L-citrulline + H2O <=> Acetate + L-Citrulline (R09107, EC 3.5.1.16). Catalysed by acetylornithine deacetylase: argE.
- Anthraniloyl-CoA <=> 2-Methylquinolin-4-ol. Anthraniloyl-CoA + 2 Malonyl-CoA <=> 2-Methylquinolin-4-ol + 3 CO2 + 3 CoA (R12049, EC 2.3.1.-). Catalysed by acyl carrier protein: acpP (B21_01098).
- Indoleglycerol phosphate <=> Indole. Indoleglycerol phosphate <=> Indole + D-Glyceraldehyde 3-phosphate (R02340, EC 4.2.1.20). Catalysed by tryptophan synthase alpha chain: trpA; tryptophan synthase beta chain: trpB.
- Acetate <=> Acetyl-CoA. ATP + Acetate + CoA <=> AMP + Diphosphate + Acetyl-CoA (R00235, EC 6.2.1.1). Catalysed by acetyl-CoA synthetase: acs (B21_03901).
- CO2 <=> Formate. CO2 + Hydrogen <=> Formate (R12754, EC 1.17.98.5). Catalysed by formate dehydrogenase (hydrogenase) / hydrogen-dependent carbon dioxide reductase: fdhF (B21_03911).
- 5,10-Methylenetetrahydrofolate <=> 5-Methyltetrahydrofolate. 5-Methyltetrahydrofolate + NAD+ <=> 5,10-Methylenetetrahydrofolate + NADH + H+ (R07168, EC 1.5.1.54). Catalysed by methylenetetrahydrofolate reductase (NADH): metF (B21_03776).
- Thiamin monophosphate <=> Thiamine. Thiamin monophosphate + H2O <=> Thiamine + Orthophosphate (R02135, EC 3.1.3.1, 3.1.3.100). Catalysed by alkaline phosphatase: phoA; ribosome biogenesis GTPase / thiamine phosphate phosphatase: rsgA (B21_03993).
- 5-Hydroxyisourate <=> 5-Hydroxy-2-oxo-4-ureido-2,5-dihydro-1H-imidazole-5-carboxylate. 5-Hydroxyisourate + H2O <=> 5-Hydroxy-2-oxo-4-ureido-2,5-dihydro-1H-imidazole-5-carboxylate (R06601, EC 3.5.2.17). Catalysed by 5-hydroxyisourate hydrolase: yedX (B21_01875).
- (S)-Allantoin <=> Allantoate. (S)-Allantoin + H2O <=> Allantoate (R02425, EC 3.5.2.5). Catalysed by allantoinase: allB (B21_00467).
- L-Threonine <=> 2-Oxobutanoate. L-Threonine <=> 2-Oxobutanoate + Ammonia (R00996, EC 4.3.1.19). Catalysed by threonine dehydratase: tdcB (B21_02935), ilvA (B21_03599).
- 7,8-Dihydroneopterin 3'-triphosphate <=> 6-Pyruvoyltetrahydropterin. 7,8-Dihydroneopterin 3'-triphosphate <=> 6-Pyruvoyltetrahydropterin + Triphosphate (R04286, EC 4.2.3.12). Catalysed by 6-pyruvoyltetrahydropterin/6-carboxytetrahydropterin synthase: queD.
- N-Acetyl-D-mannosamine <=> N-Acetyl-D-mannosamine 6-phosphate. ATP + N-Acetyl-D-mannosamine <=> ADP + N-Acetyl-D-mannosamine 6-phosphate (R02705, EC 2.7.1.60). Catalysed by N-acylmannosamine kinase: nanK (B21_03033).
- Ammonia <=> L-Glutamine. ATP + L-Glutamate + Ammonia <=> ADP + Orthophosphate + L-Glutamine (R00253, EC 6.3.1.2). Catalysed by glutamine synthetase: glnA (B21_03704).
- (2R)-3-Sulfolactate <=> 3-Sulfopyruvate. (2R)-3-Sulfolactate + NAD+ <=> 3-Sulfopyruvate + NADH + H+ (R07136, EC 1.1.1.37). Catalysed by malate dehydrogenase: mdh.
- O-Phospho-L-homoserine <=> L-Threonine. O-Phospho-L-homoserine + H2O <=> L-Threonine + Orthophosphate (R01466, EC 4.2.3.1). Catalysed by threonine synthase: thrC (B21_00004).
- Palmitoyl-CoA <=> 3-Dehydrosphinganine. Palmitoyl-CoA + L-Serine <=> 3-Dehydrosphinganine + CoA + CO2 (R01281, EC 2.3.1.50). Catalysed by serine palmitoyltransferase: ybl134.
- Reduced FMN <=> FMN. Reduced FMN + NAD+ <=> FMN + NADH + H+ (R05705, EC 1.5.1.36, 1.5.1.41). Catalysed by flavin reductase (NADH): ybl221 (B21_04187); NAD(P)H-flavin reductase: fre (B21_03684).
- 1-Dephospho-KDO2-lipid A <=> 1-PEtN-KDO2-lipid A. Phosphatidylethanolamine + 1-Dephospho-KDO2-lipid A <=> Diacylglycerol + 1-PEtN-KDO2-lipid A (R12202, EC 2.7.8.43). Catalysed by lipid A ethanolaminephosphotransferase: eptA (B21_03946).
- L-Serine <=> Pyruvate. L-Serine <=> Pyruvate + Ammonia (R00220, EC 4.3.1.17, 4.3.1.19). Catalysed by L-serine dehydratase: sdaA (B21_01772), sdaB (B21_02604), tdcG (B21_02930); threonine dehydratase: tdcB, ilvA.
- 8-Amino-7-(carboxyamino)nonanoate <=> Dethiobiotin. 8-Amino-7-(carboxyamino)nonanoate + ATP <=> Dethiobiotin + ADP + Orthophosphate (R12934, EC 6.3.3.3). Catalysed by dethiobiotin synthetase: bioD, ynfK.
- Decaprenol phosphate + UDP-N-acetyl-D-glucosamine <=> GlcNAc-pyrophosphoryldecaprenol. UDP-N-acetyl-D-glucosamine + Decaprenol phosphate <=> UMP + GlcNAc-pyrophosphoryldecaprenol (R12075, EC 2.7.8.35). Catalysed by UDP-GlcNAc:undecaprenyl-phosphate/decaprenyl-phosphate GlcNAc-1-phosphate transferase: rfe (B21_03611).
- 1D-myo-Inositol 3-phosphate <=> myo-Inositol. 1D-myo-Inositol 3-phosphate + H2O <=> myo-Inositol + Orthophosphate (R01187, EC 3.1.3.25). Catalysed by myo-inositol-1(or 4)-monophosphatase: suhB (B21_02389).
- 6-Phospho-D-gluconate <=> 2-Dehydro-3-deoxy-6-phospho-D-gluconate. 6-Phospho-D-gluconate <=> 2-Dehydro-3-deoxy-6-phospho-D-gluconate + H2O (R02036, EC 4.2.1.12). Catalysed by phosphogluconate dehydratase: edd (B21_01810).
- (S)-Malate <=> Pyruvate + CO2. (S)-Malate + NADP+ <=> Pyruvate + CO2 + NADPH + H+ (R00216, EC 1.1.1.40). Catalysed by malate dehydrogenase (oxaloacetate-decarboxylating)(NADP+): maeB (B21_02316).
- D-Galactose <=> alpha-D-Galactose (R10619, EC 5.1.3.3). Catalysed by aldose 1-epimerase: yihR (B21_03713).
- sn-Glycerol 3-phosphate <=> 1-Acyl-sn-glycerol 3-phosphate. sn-Glycerol 3-phosphate + Acyl-CoA <=> 1-Acyl-sn-glycerol 3-phosphate + CoA (R00851, EC 2.3.1.15). Catalysed by glycerol-3-phosphate O-acyltransferase: plsB (B21_03873).
- 1-Acyl-sn-glycerol 3-phosphate <=> Phosphatidate. Phosphatidate + CoA <=> 1-Acyl-sn-glycerol 3-phosphate + Acyl-CoA (R02241, EC 2.3.1.51). Catalysed by 1-acyl-sn-glycerol-3-phosphate acyltransferase: plsC (B21_02840).
- (S)-1-Pyrroline-5-carboxylate <=> L-Proline. L-Proline + NAD+ <=> (S)-1-Pyrroline-5-carboxylate + NADH + H+ (R01248, EC 1.5.1.2). Catalysed by pyrroline-5-carboxylate reductase: proC.
- 1,6-Anhydro-N-acetyl-beta-muramate <=> N-Acetylmuramic acid 6-phosphate. ATP + 1,6-Anhydro-N-acetyl-beta-muramate + H2O <=> ADP + N-Acetylmuramic acid 6-phosphate (R12755, EC 2.7.1.170). Catalysed by anhydro-N-acetylmuramic acid kinase: anmK (B21_01600).
- Prephenate <=> L-Arogenate. Oxaloacetate + L-Arogenate <=> L-Aspartate + Prephenate (R01731, EC 2.6.1.57). Catalysed by aromatic-amino-acid transaminase: tyrB.
- alpha-D-Glucose 6-phosphate <=> D-Glucose 1-phosphate. D-Glucose 1-phosphate <=> alpha-D-Glucose 6-phosphate (R00959, EC 5.4.2.2). Catalysed by phosphoglucomutase: pgm.
- Pectin <=> Pectate. Pectin + n H2O <=> n Methanol + Pectate (R02362, EC 3.1.1.11). Catalysed by pectinesterase: ybhC (B21_00700).
- L-Ornithine <=> D-Ornithine (R00672, EC 5.1.1.10). Catalysed by amino-acid racemase: ygeA.
- L-Arogenate <=> L-Phenylalanine. L-Arogenate <=> L-Phenylalanine + H2O + CO2 (R00691, EC 4.2.1.51). Catalysed by chorismate mutase / prephenate dehydratase: pheA.
- L-Ornithine <=> Putrescine. L-Ornithine <=> Putrescine + CO2 (R00670, EC 4.1.1.17). Catalysed by ornithine decarboxylase: speF (B21_00641), speC (B21_02758).
- Hexadecanoic acid <=> Palmitoyl-CoA. ATP + Hexadecanoic acid + CoA <=> AMP + Palmitoyl-CoA + Diphosphate (R01280, EC 6.2.1.3). Catalysed by long-chain-fatty-acid---CoA ligase: fadD (B21_01763).
- Ubiquinone + NADH + H+ => Ubiquinol + NAD+. Ubiquinone + NADH + H+ + 4 H+ <=> Ubiquinol + NAD+ + 4 H+ (R11945, EC 7.1.1.2). Catalysed by NADH-quinone oxidoreductase subunit A: nuoA (B21_02173); NADH-quinone oxidoreductase subunit B: nuoB (B21_02172); NADH-quinone oxidoreductase subunit E: nuoE (B21_02170); NADH-quinone oxidoreductase subunit F: nuoF (B21_02169); NADH-quinone oxidoreductase subunit G: nuoG (B21_02168); NADH-quinone oxidoreductase subunit H: nuoH (B21_02167); NADH-quinone oxidoreductase subunit I: nuoI (B21_02166); NADH-quinone oxidoreductase subunit J: nuoJ (B21_02165); NADH-quinone oxidoreductase subunit K: nuoK (B21_02164); NADH-quinone oxidoreductase subunit L: nuoL (B21_02163); NADH-quinone oxidoreductase subunit M: nuoM (B21_02162); NADH-quinone oxidoreductase subunit N: nuoN (B21_02161); NADH-quinone oxidoreductase subunit C/D: nuoC (B21_02171).
- D-Ribose 5-phosphate <=> 5-Phospho-alpha-D-ribose 1-diphosphate. ATP + D-Ribose 5-phosphate <=> AMP + 5-Phospho-alpha-D-ribose 1-diphosphate (R01049, EC 2.7.6.1). Catalysed by ribose-phosphate pyrophosphokinase: prs (B21_01192).
- 2-Oxoadipate <=> Glutaryl-CoA. 2-Oxoadipate + CoA + NAD+ <=> Glutaryl-CoA + CO2 + NADH + H+ (R01933, EC 1.2.1.-). Catalysed by dihydrolipoyl dehydrogenase: lpd; 2-oxoglutarate dehydrogenase E2 component (dihydrolipoamide succinyltransferase): sucB.
- Malonyl-[acyl-carrier protein] + Hexadecanoyl-[acp] <=> 3-Oxostearoyl-[acp]. Hexadecanoyl-[acp] + Malonyl-[acyl-carrier protein] <=> 3-Oxostearoyl-[acp] + Acyl-carrier protein + CO2 (R07762, EC 2.3.1.179, 2.3.1.41). Catalysed by 3-oxoacyl-[acyl-carrier-protein] synthase I: fabB; 3-oxoacyl-[acyl-carrier-protein] synthase II: fabF.
- 3-Oxostearoyl-[acp] <=> (3R)-3-Hydroxyoctadecanoyl-[acyl-carrier protein]. 3-Oxostearoyl-[acp] + NADPH + H+ <=> (3R)-3-Hydroxyoctadecanoyl-[acyl-carrier protein] + NADP+ (R07763, EC 1.1.1.100). Catalysed by 3-oxoacyl-[acyl-carrier protein] reductase: fabG, ybl215.
- (3R)-3-Hydroxyoctadecanoyl-[acyl-carrier protein] <=> (2E)-Octadecenoyl-[acp]. (3R)-3-Hydroxyoctadecanoyl-[acyl-carrier protein] <=> (2E)-Octadecenoyl-[acp] + H2O (R07764, EC 2.3.1.-, 4.2.1.-). Catalysed by 3-hydroxyacyl-[acyl-carrier-protein] dehydratase: fabZ.
- (2E)-Octadecenoyl-[acp] <=> Octadecanoyl-[acyl-carrier protein]. (2E)-Octadecenoyl-[acp] + NADH + H+ <=> Octadecanoyl-[acyl-carrier protein] + NAD+ (R07765, EC 1.3.1.9). Catalysed by enoyl-[acyl-carrier protein] reductase I: fabI.
- Octanoic acid <=> [Lipoyl-carrier protein E2]-N6-octanoyl-L-lysine. ATP + Octanoic acid + Lipoyl-carrier protein E2 <=> [Lipoyl-carrier protein E2]-N6-octanoyl-L-lysine + AMP + Diphosphate (R12429, EC 6.3.1.20). Catalysed by lipoate---protein ligase: lplA (B21_04227).
- Retinol <=> Retinal. Retinol + NAD+ <=> Retinal + NADH + H+ (R02124, EC 1.1.1.1). Catalysed by S-(hydroxymethyl)glutathione dehydrogenase / alcohol dehydrogenase: frmA (B21_00314); alcohol dehydrogenase, propanol-preferring: adhP (B21_01448).
- CoA <=> Acyl-carrier protein. CoA + Apo-[acyl-carrier protein] <=> Adenosine 3',5'-bisphosphate + Acyl-carrier protein (R01625, EC 2.7.8.7, 2.7.8.-). Catalysed by holo-[acyl-carrier protein] synthase: acpS (B21_02421); enterobactin synthetase component D / holo-[acyl-carrier protein] synthase: entD (B21_00538); 4'-phosphopantetheinyl transferase: acpT (B21_03277).
- Acyl-carrier protein <=> Pantetheine 4'-phosphate. Acyl-carrier protein + H2O <=> Pantetheine 4'-phosphate + Apo-[acyl-carrier protein] (R01623, EC 3.1.4.14). Catalysed by acyl carrier protein phosphodiesterase: acpH (B21_00356).
- Pantetheine 4'-phosphate <=> Dephospho-CoA. Dephospho-CoA + H2O <=> Pantetheine 4'-phosphate + AMP (R03036, EC 3.6.1.9). Catalysed by nucleoside triphosphate diphosphatase: mazG (B21_02588).
- Butanoyl-CoA <=> Acetoacetyl-CoA. Butanoyl-CoA + Acetoacetate <=> Butanoic acid + Acetoacetyl-CoA (R01365, EC 2.8.3.9). Catalysed by acetate CoA/acetoacetate CoA-transferase alpha subunit: atoD (B21_02107); acetate CoA/acetoacetate CoA-transferase beta subunit: atoA (B21_02108).
- Acetoacetyl-CoA <=> Acetoacetate. Acetoacetyl-CoA + Acetate <=> Acetoacetate + Acetyl-CoA (R01359, EC 2.8.3.8). Catalysed by acetate CoA/acetoacetate CoA-transferase alpha subunit: atoD; acetate CoA/acetoacetate CoA-transferase beta subunit: atoA; acetate CoA-transferase: ydiF (B21_01652).
- (S)-3-Hydroxybutanoyl-CoA <=> (R)-3-Hydroxybutanoyl-CoA (R03276, EC 5.1.2.3). Catalysed by 3-hydroxyacyl-CoA dehydrogenase / enoyl-CoA hydratase / 3-hydroxybutyryl-CoA epimerase: fadJ; 3-hydroxyacyl-CoA dehydrogenase / enoyl-CoA hydratase / 3-hydroxybutyryl-CoA epimerase / enoyl-CoA isomerase: fadB.
- 3-Oxopropanoate <=> beta-Alanine. beta-Alanine + 2-Oxoglutarate <=> 3-Oxopropanoate + L-Glutamate (R00908, EC 2.6.1.19). Catalysed by 4-aminobutyrate aminotransferase: puuE; 4-aminobutyrate aminotransferase / (S)-3-amino-2-methylpropionate transaminase / 5-aminovalerate transaminase: gabT.
- Propanoyl-CoA <=> Propanoyl phosphate. Propanoyl-CoA + Orthophosphate <=> Propanoyl phosphate + CoA (R00921, EC 2.3.1.8). Catalysed by phosphate acetyltransferase: pta.
- Propanoyl-CoA <=> (S)-Methylmalonyl-CoA. (S)-Methylmalonyl-CoA <=> Propanoyl-CoA + CO2 (R00923, EC 4.1.1.-). Catalysed by methylmalonyl-CoA decarboxylase: scpB (B21_02713).
- Propanoyl-CoA <=> 2-Methylacetoacetyl-CoA. Propanoyl-CoA + Acetyl-CoA <=> CoA + 2-Methylacetoacetyl-CoA (R00927, EC 2.3.1.16). Catalysed by acetyl-CoA acyltransferase: fadI, fadA.
